Model Exported from COBRA Toolbox (emilpaulitz/PCM): MetaCyc:tetrapyrrole biosynthesis I (from glutamate)
Organism: an organism or community that the file does not name
6 reactions and 5 genes.

1. (S)-4-Amino-5-oxopentanoate 4,5-aminomutase, EC 5.4.3.8
   S-4-Amino-5-oxopentanoate + 12.2231 prot_G00868 → 5-Aminolevulinate  (chloroplast)
   Genes: ATZin9_3G44250

2. porphobilinogen synthase, EC 4.2.1.24
   2 5-Aminolevulinate + 0.671394 prot_G00323 → 2 H2O, water + H+, proton + Porphobilinogen  (chloroplast)
   Genes: ATZin9_1G61900

3. uroporphyrinogen I synthetase d0, EC 2.5.1.61
   H2O, water + 4 Porphobilinogen + 37.9278 prot_G01363 → Hydroxymethylbilane + 4 Ammonia  (chloroplast)
   Genes: ATZin9_5G16980

4. URO-synthase_d0, EC 4.2.1.75
   Hydroxymethylbilane + 0.00887484 prot_G00579 → H2O, water + Uroporphyrinogen_III  (chloroplast)
   Genes: ATZin9_2G27070

5. URO-synthase_d0 (reversible), EC 4.2.1.75
   H2O, water + Uroporphyrinogen_III + 0.00887484 prot_G00579 → Hydroxymethylbilane  (chloroplast)
   Genes: ATZin9_2G27070

6. (S)-4-Amino-5-oxopentanoate 4,5-aminomutase, EC 5.4.3.8
   S-4-Amino-5-oxopentanoate + 12.2257 prot_G01556 → 5-Aminolevulinate  (chloroplast)
   Genes: ATZin9_5G61620

Genes: ATZin9_1G61900, ATZin9_3G44250, ATZin9_5G61620, ATZin9_5G16980, ATZin9_2G27070